Pathway: 2-Oxocarboxylic acid metabolism - Chlamydia trachomatis IU888
KEGG pathway ctra01210
Organism: Chlamydia trachomatis IU888 (Prokaryotes > Bacteria > Chlamydiota > Chlamydia)
Derived from the reference map by orthology, which does not show that the pathway is active here.
Class: Pathway map

Reactions:
- L-Aspartate => 4-Phospho-L-aspartate. ATP + L-Aspartate <=> ADP + 4-Phospho-L-aspartate (R00480, EC 2.7.2.4). Catalysed by aspartate kinase: lysC (BN442_3651).
- 4-Phospho-L-aspartate => L-Aspartate 4-semialdehyde. L-Aspartate 4-semialdehyde + Orthophosphate + NADP+ <=> 4-Phospho-L-aspartate + NADPH + H+ (R02291, EC 1.2.1.11). Catalysed by aspartate-semialdehyde dehydrogenase: asd (BN442_3661).
- Links 2-Oxoglutarate + L-Phenylalanine and L-Glutamate + Phenylpyruvate. L-Phenylalanine + 2-Oxoglutarate <=> Phenylpyruvate + L-Glutamate (R00694, EC 2.6.1.1). Catalysed by aspartate aminotransferase: aspC (BN442_6461).
- Links 2-Oxoglutarate + L-Tyrosine and L-Glutamate + 3-(4-Hydroxyphenyl)pyruvate. L-Tyrosine + 2-Oxoglutarate <=> 3-(4-Hydroxyphenyl)pyruvate + L-Glutamate (R00734, EC 2.6.1.1). Catalysed by aspartate aminotransferase: aspC.
- 2-Oxoglutarate => Succinyl-CoA. 2-Oxoglutarate + CoA + NAD+ <=> Succinyl-CoA + CO2 + NADH + H+ (R08549, EC 1.2.1.105). Catalysed by 2-oxoglutarate dehydrogenase E1 component: sucA (BN442_0551); dihydrolipoyl dehydrogenase: lpdA (BN442_5651); 2-oxoglutarate dehydrogenase E2 component (dihydrolipoamide succinyltransferase): sucB (BN442_0561), sucB_1 (BN442_4041).
- 2-Oxoadipate => Glutaryl-CoA. 2-Oxoadipate + CoA + NAD+ <=> Glutaryl-CoA + CO2 + NADH + H+ (R01933, EC 1.2.1.-). Catalysed by dihydrolipoyl dehydrogenase: lpdA; 2-oxoglutarate dehydrogenase E2 component (dihydrolipoamide succinyltransferase): sucB, sucB_1.
- Pyruvate => Acetyl-CoA. Pyruvate + CoA + NAD+ <=> Acetyl-CoA + CO2 + NADH + H+ (R00209, EC 1.2.1.104). Catalysed by pyruvate dehydrogenase E1 component subunit alpha: pdhA (BN442_2451); pyruvate dehydrogenase E1 component subunit beta: pdhB (BN442_2461); dihydrolipoyl dehydrogenase: lpdA; pyruvate dehydrogenase E2 component (dihydrolipoyllysine-residue acetyltransferase): pdhC (BN442_2471).
- 3-Methyl-2-oxobutanoic acid => 2-Methylpropanoyl-CoA. 3-Methyl-2-oxobutanoic acid + CoA + NAD+ <=> 2-Methylpropanoyl-CoA + CO2 + NADH + H+ (R01210, EC 1.2.1.25). Catalysed by dihydrolipoyl dehydrogenase: lpdA; 2-oxoisovalerate dehydrogenase E1 component: BN442_3431.
- (S)-3-Methyl-2-oxopentanoic acid => (S)-2-Methylbutanoyl-CoA. (S)-3-Methyl-2-oxopentanoic acid + CoA + NAD+ <=> (S)-2-Methylbutanoyl-CoA + CO2 + NADH + H+ (R03171, EC 1.2.1.25). Catalysed by dihydrolipoyl dehydrogenase: lpdA; 2-oxoisovalerate dehydrogenase E1 component: BN442_3431.
- Oxaloacetate <=> L-Aspartate. L-Aspartate + 2-Oxoglutarate <=> Oxaloacetate + L-Glutamate (R00355, EC 2.6.1.1). Catalysed by aspartate aminotransferase: aspC.
- 4-Methyl-2-oxopentanoate => 3-Methylbutanoyl-CoA. 4-Methyl-2-oxopentanoate + CoA + NAD+ <=> 3-Methylbutanoyl-CoA + CO2 + NADH + H+ (R01651, EC 1.2.1.25). Catalysed by dihydrolipoyl dehydrogenase: lpdA; 2-oxoisovalerate dehydrogenase E1 component: BN442_3431.

Modules complete in this genome:
- Pyruvate oxidation, pyruvate => acetyl-CoA (M00307)
